iCHO_K1_published (KontoravdiLab/Bilevel-strain-design): STARCH AND SUCROSE METABOLISM
Organism: an organism or community that the file does not name
10 reactions and 13 genes.

reaction | equation | compartment | EC | gene rule | PMID
MALT: alpha-glucosidase | H2O + Maltose → 2 D-glucose | cytosol | 3.2.1.20 | 100770033 | -
UDPGP: UDPglucose pyrophosphohydrolase | H2O + UDPglucose → D-Glucose 1-phosphate + 2 H+ + UMP(2-) | cytosol | 3.6.1.45, 3.6.1.8, 3.6.1.9 | 100750518 or 100751104 or 100755955 | -
UDPGD: UDPglucose 6-dehydrogenase | H2O + 2 NAD(1-) + UDPglucose → 3 H+ + 2 NADH(2-) + UDP-alpha-D-glucuronate(3-) | cytosol | 1.1.1.22 | 100767827 | -
r0093: UDPglucose pyrophosphohydrolase Pyrimidine metabolism / Starch and sucrose metabolism EC:3.6.1.45 | H2O + UDPglucose → D-Glucose 1-phosphate + 2 H+ + UMP(2-) | extracellular space | 3.6.1.45, 3.6.1.8, 3.6.1.9 | - | -
GLDBRAN: glycogen debranching enzyme | phosphorylase-limit dextrin (glycogenin-1,6{4[1,4-Glc], 4[1,4-Glc]}) + H2O → D-glucose + glycogen, structure 3 (glycogenin-7[1,4-Glc]) | cytosol | - | 100772306 | -
GLPASE2a: glycogen phosphorylase (amyls -> glc-D) | glycogen, structure 3 (glycogenin-7[1,4-Glc]) + 7 phosphate → Tyr-194 of apo-glycogenin protein (primer for glycogen synthesis) + 7 D-Glucose 1-phosphate | cytosol | - | 100753288 or 100769186 or 100757350 | -
GGNG: glycogenin self-glucosylation | Tyr-194 of apo-glycogenin protein (primer for glycogen synthesis) + 8 UDPglucose → primed glycogenin (glycogenin-8[1,4-Glc]) + 8 H+ + 8 UDP | cytosol | - | (100751671 and 100770628) or (100751671 and 100769788) | -
GLGNS1: glycogen synthase (ggn -> glygn1) | primed glycogenin (glycogenin-8[1,4-Glc]) + 3 UDPglucose → glycogen, structure 1 (glycogenin-11[1,4-Glc]) + 3 H+ + 3 UDP | cytosol | - | (100751671 and 100770628) or (100751671 and 100769788) | -
GLBRAN: 1,4-alpha-glucan branching enzyme (glygn1 -> glygn2) | glycogen, structure 1 (glycogenin-11[1,4-Glc]) → glycogen, structure 2 (glycogenin-1,6-{7[1,4-Glc], 4[1,4-Glc]}) | cytosol | - | 100772279 | -
GLPASE1: glycogen phosphorylase (glygn2 -> dxtrn) | glycogen, structure 2 (glycogenin-1,6-{7[1,4-Glc], 4[1,4-Glc]}) + 3 phosphate → phosphorylase-limit dextrin (glycogenin-1,6{4[1,4-Glc], 4[1,4-Glc]}) + 3 D-Glucose 1-phosphate | cytosol | - | 100753288 or 100769186 or 100757350 | -

Genes: 100772306, 100753288, 100769186, 100757350, 100770033, 100750518, 100751104, 100755955, 100751671, 100770628, 100769788, 100772279, 100767827